A KEGG organism pathway
Organism: Halomonas sp. GFAJ-1 (Prokaryotes > Bacteria > other Gammaproteobacteria > Halomonas) (part 3 of 8)
The steps and any description are KEGG's general ones. This genome's genes are matched to them by orthology.

[Reaction sequence 18]
(6) 3-Amino-2-oxopropyl phosphate <=> Pyridoxine phosphate. 3-Amino-2-oxopropyl phosphate + 1-Deoxy-D-xylulose 5-phosphate <=> Pyridoxine phosphate + Orthophosphate + 2 H2O (R05838, EC 2.6.99.2). Catalysed by pyridoxine 5-phosphate synthase: BB497_11075.
(7) Pyridoxine phosphate <=> Pyridoxal phosphate. Pyridoxine phosphate + Oxygen <=> Hydrogen peroxide + Pyridoxal phosphate (R00278, EC 1.4.3.5). Catalysed by pyridoxamine 5'-phosphate oxidase: BB497_12595, BB497_15795.

[Reaction sequence 19]
(1) D-Fructose 6-phosphate <=> D-Glucosamine 6-phosphate. L-Glutamine + D-Fructose 6-phosphate <=> L-Glutamate + D-Glucosamine 6-phosphate (R00768, EC 2.6.1.16). Catalysed by glutamine---fructose-6-phosphate transaminase (isomerizing): BB497_04115.
(2) D-Glucosamine 6-phosphate <=> alpha-D-Glucosamine 1-phosphate. alpha-D-Glucosamine 1-phosphate <=> D-Glucosamine 6-phosphate (R02060, EC 5.4.2.10). Catalysed by phosphoglucosamine mutase: BB497_02280.
(3) alpha-D-Glucosamine 1-phosphate <=> N-Acetyl-alpha-D-glucosamine 1-phosphate. Acetyl-CoA + alpha-D-Glucosamine 1-phosphate <=> CoA + N-Acetyl-alpha-D-glucosamine 1-phosphate (R05332, EC 2.3.1.157). Catalysed by bifunctional UDP-N-acetylglucosamine pyrophosphorylase / glucosamine-1-phosphate N-acetyltransferase: BB497_04110.
(4) N-Acetyl-alpha-D-glucosamine 1-phosphate <=> UDP-N-acetyl-alpha-D-glucosamine. UTP + N-Acetyl-alpha-D-glucosamine 1-phosphate <=> Diphosphate + UDP-N-acetyl-alpha-D-glucosamine (R00416, EC 2.7.7.23). Catalysed by bifunctional UDP-N-acetylglucosamine pyrophosphorylase / glucosamine-1-phosphate N-acetyltransferase: BB497_04110.
(5) UDP-N-acetyl-alpha-D-glucosamine <=> UDP-N-acetyl-3-(1-carboxyvinyl)-D-glucosamine. Phosphoenolpyruvate + UDP-N-acetyl-alpha-D-glucosamine <=> UDP-N-acetyl-3-(1-carboxyvinyl)-D-glucosamine + Orthophosphate (R00660, EC 2.5.1.7). Catalysed by UDP-N-acetylglucosamine 1-carboxyvinyltransferase: BB497_10545.
(6) UDP-N-acetyl-3-(1-carboxyvinyl)-D-glucosamine <=> UDP-N-acetylmuramate. UDP-N-acetylmuramate + NAD+ <=> UDP-N-acetyl-3-(1-carboxyvinyl)-D-glucosamine + NADH + H+ (R03191, EC 1.3.1.98). Catalysed by UDP-N-acetylmuramate dehydrogenase: BB497_10805. Alternatively: UDP-N-acetylmuramate + NADP+ <=> UDP-N-acetyl-3-(1-carboxyvinyl)-D-glucosamine + NADPH + H+ (R03192, EC 1.3.1.98). Catalysed by UDP-N-acetylmuramate dehydrogenase: BB497_10805.

[Reaction sequence 20]
(1) Chorismate <=> Anthranilate. Chorismate + Ammonia <=> Anthranilate + Pyruvate + H2O (R00985, EC 4.1.3.27). Catalysed by anthranilate synthase component I: BB497_11130; anthranilate synthase component II: BB497_11125, BB497_15080. Alternatively: Chorismate + L-Glutamine <=> Anthranilate + Pyruvate + L-Glutamate (R00986, EC 4.1.3.27). Catalysed by anthranilate synthase component I: BB497_11130; anthranilate synthase component II: BB497_11125, BB497_15080.
(2) Anthranilate <=> N-(5-Phospho-D-ribosyl)anthranilate. N-(5-Phospho-D-ribosyl)anthranilate + Diphosphate <=> Anthranilate + 5-Phospho-alpha-D-ribose 1-diphosphate (R01073, EC 2.4.2.18). Catalysed by anthranilate phosphoribosyltransferase: BB497_15075.
(3) N-(5-Phospho-D-ribosyl)anthranilate <=> 1-(2-Carboxyphenylamino)-1-deoxy-D-ribulose 5-phosphate (R03509, EC 5.3.1.24). Catalysed by phosphoribosylanthranilate isomerase: BB497_13660.
(4) 1-(2-Carboxyphenylamino)-1-deoxy-D-ribulose 5-phosphate <=> Indoleglycerol phosphate. 1-(2-Carboxyphenylamino)-1-deoxy-D-ribulose 5-phosphate <=> Indoleglycerol phosphate + CO2 + H2O (R03508, EC 4.1.1.48). Catalysed by indole-3-glycerol phosphate synthase: trpC (BB497_15070).
(5) Indoleglycerol phosphate <=> L-Tryptophan. L-Serine + Indoleglycerol phosphate <=> L-Tryptophan + D-Glyceraldehyde 3-phosphate + H2O (R02722, EC 4.2.1.20). Catalysed by tryptophan synthase alpha chain: BB497_13650, BB497_15825; tryptophan synthase beta chain: BB497_13655, BB497_15830.

[Reaction sequence 21]
(1) L-Glutamate <=> N-Acetyl-L-glutamate. Acetyl-CoA + L-Glutamate <=> CoA + N-Acetyl-L-glutamate (R00259, EC 2.3.1.1). Catalysed by glutamate N-acetyltransferase / amino-acid N-acetyltransferase: BB497_10740; amino-acid N-acetyltransferase: BB497_00105.
(2) N-Acetyl-L-glutamate <=> N-Acetyl-L-glutamate 5-phosphate. ATP + N-Acetyl-L-glutamate <=> ADP + N-Acetyl-L-glutamate 5-phosphate (R02649, EC 2.7.2.8). Catalysed by acetylglutamate kinase: BB497_01230.
(3) N-Acetyl-L-glutamate 5-phosphate <=> N-Acetyl-L-glutamate 5-semialdehyde. N-Acetyl-L-glutamate 5-semialdehyde + Orthophosphate + NADP+ <=> N-Acetyl-L-glutamate 5-phosphate + NADPH + H+ (R03443, EC 1.2.1.38). Catalysed by N-acetyl-gamma-glutamyl-phosphate reductase: BB497_03955.
(4) N-Acetyl-L-glutamate 5-semialdehyde <=> N-Acetylornithine. N-Acetylornithine + 2-Oxoglutarate <=> N-Acetyl-L-glutamate 5-semialdehyde + L-Glutamate (R02283, EC 2.6.1.11). Catalysed by acetylornithine/N-succinyldiaminopimelate aminotransferase: BB497_08075.
(5) N-Acetylornithine <=> L-Ornithine. N-Acetylornithine + H2O <=> Acetate + L-Ornithine (R00669, EC 3.5.1.16). Catalysed by acetylornithine deacetylase: BB497_02610. Alternatively: N-Acetylornithine + L-Glutamate <=> L-Ornithine + N-Acetyl-L-glutamate (R02282, EC 2.3.1.35). Catalysed by glutamate N-acetyltransferase / amino-acid N-acetyltransferase: BB497_10740.

[Reaction sequence 22]
(1) Uracil <=> 5,6-Dihydrouracil. 5,6-Dihydrouracil + NAD+ <=> Uracil + NADH + H+ (R00977, EC 1.3.1.1). Catalysed by dihydropyrimidine dehydrogenase (NAD+) subunit PreT: BB497_05875; dihydropyrimidine dehydrogenase (NAD+) subunit PreA: BB497_05870.
(2) 5,6-Dihydrouracil <=> 3-Ureidopropionate. 5,6-Dihydrouracil + H2O <=> 3-Ureidopropionate (R02269, EC 3.5.2.2). Catalysed by dihydropyrimidinase: BB497_05880.
(3) 3-Ureidopropionate <=> beta-Alanine. 3-Ureidopropionate + H2O <=> beta-Alanine + CO2 + Ammonia (R00905, EC 3.5.1.6). Catalysed by beta-ureidopropionase: BB497_05885; beta-ureidopropionase / N-carbamoyl-L-amino-acid hydrolase: BB497_05820.
(4) New starting compound: Thymine <=> (R)-5,6-Dihydrothymine. (R)-5,6-Dihydrothymine + NAD+ <=> Thymine + NADH + H+ (R11026, EC 1.3.1.1). Catalysed by dihydropyrimidine dehydrogenase (NAD+) subunit PreT: BB497_05875; dihydropyrimidine dehydrogenase (NAD+) subunit PreA: BB497_05870.
(5) (R)-5,6-Dihydrothymine <=> (R)-3-Ureidoisobutyrate. (R)-5,6-Dihydrothymine + H2O <=> (R)-3-Ureidoisobutyrate (R03055, EC 3.5.2.2). Catalysed by dihydropyrimidinase: BB497_05880.
(6) (R)-3-Ureidoisobutyrate <=> (R)-3-Amino-2-methylpropanoate. (R)-3-Ureidoisobutyrate + H2O <=> (R)-3-Amino-2-methylpropanoate + CO2 + Ammonia (R04666, EC 3.5.1.6). Catalysed by beta-ureidopropionase: BB497_05885; beta-ureidopropionase / N-carbamoyl-L-amino-acid hydrolase: BB497_05820.

[Reaction sequence 23]
(1) Acetyl-CoA + Oxaloacetate <=> Citrate. Reaction R00351 (BB497_08450, BB497_15005), as in step 1 of reaction sequence 3.
(2) Citrate <=> cis-Aconitate. Reaction R01325 (BB497_13385, BB497_02125), as in step 2 of reaction sequence 3.
(3) cis-Aconitate <=> Isocitrate. Reaction R01900 (BB497_13385, BB497_02125), as in step 2 of reaction sequence 3.
(4) Isocitrate <=> Glyoxylate. Isocitrate <=> Succinate + Glyoxylate (R00479, EC 4.1.3.1). Catalysed by isocitrate/methylisocitrate lyase: BB497_08635.
(5) Acetyl-CoA + Glyoxylate <=> (S)-Malate. (S)-Malate + CoA <=> Acetyl-CoA + H2O + Glyoxylate (R00472, EC 2.3.3.9). Catalysed by malate synthase: BB497_04615.
(6) (S)-Malate <=> Oxaloacetate. Reaction R00342 (BB497_09380), as in step 10 of reaction sequence 3.

[Reaction sequence 24]
(1) L-Aspartate <=> 4-Phospho-L-aspartate. Reaction R00480 (BB497_00270), as in step 1 of reaction sequence 8.
(2) 4-Phospho-L-aspartate <=> L-Aspartate 4-semialdehyde. Reaction R02291 (BB497_13675), as in step 2 of reaction sequence 8.
(3) L-Aspartate 4-semialdehyde <=> L-Homoserine. L-Homoserine + NAD+ <=> L-Aspartate 4-semialdehyde + NADH + H+ (R01773, EC 1.1.1.3). Catalysed by homoserine dehydrogenase: BB497_01335. Alternatively: L-Homoserine + NADP+ <=> L-Aspartate 4-semialdehyde + NADPH + H+ (R01775, EC 1.1.1.3). Catalysed by homoserine dehydrogenase: BB497_01335.
(4) L-Homoserine <=> O-Phospho-L-homoserine. ATP + L-Homoserine <=> ADP + O-Phospho-L-homoserine (R01771, EC 2.7.1.39). Catalysed by homoserine kinase type II: BB497_06380.
(5) O-Phospho-L-homoserine <=> L-Threonine. O-Phospho-L-homoserine + H2O <=> L-Threonine + Orthophosphate (R01466, EC 4.2.3.1). Catalysed by threonine synthase: BB497_01330.

[Reaction sequence 25]
(1) UDP <=> dUDP. Reaction R02018 (BB497_03190, BB497_10955, BB497_10960), as in step 7 of reaction sequence 15.
(2) dUDP <=> dUTP. Reaction R02331 (BB497_00620), as in step 8 of reaction sequence 15.
(3) dUTP <=> dUMP. dUTP + H2O <=> dUMP + Diphosphate (R02100, EC 3.6.1.23). Catalysed by dUTP diphosphatase: BB497_01220.
(4) dUMP <=> dTMP. dUMP + 5,10-Methylenetetrahydrofolate <=> Dihydrofolate + dTMP (R02101, EC 2.1.1.45). Catalysed by thymidylate synthase: BB497_09420.
(5) dTMP <=> dTDP. ATP + dTMP <=> ADP + dTDP (R02094, EC 2.7.4.9). Catalysed by dTMP kinase: BB497_10880.
(6) dTDP <=> dTTP. ATP + dTDP <=> ADP + dTTP (R02093, EC 2.7.4.6). Catalysed by nucleoside-diphosphate kinase: BB497_00620.

[Reaction sequence 26 (genes listed for only part of it)]
(1) AMP <=> IMP. Reaction R00181. No gene is listed for this step.
(2) IMP <=> Inosine. IMP + H2O <=> Inosine + Orthophosphate (R01126, EC 3.1.3.5, 3.1.3.-). Catalysed by 5'/3'-nucleotidase: BB497_16320; GMP/IMP 5'-nucleotidase: BB497_15125.
(3) From the substrate of step 1: AMP <=> Adenosine. AMP + H2O <=> Adenosine + Orthophosphate (R00183, EC 3.1.3.5). Catalysed by 5'/3'-nucleotidase: BB497_16320.
(4) Adenosine <=> Inosine. Adenosine + H2O <=> Inosine + Ammonia (R01560, EC 3.5.4.4). Catalysed by purine-nucleoside/S-methyl-5'-thioadenosine phosphorylase / adenosine deaminase: BB497_02075.
(5) Inosine <=> Hypoxanthine. Inosine + Orthophosphate <=> Hypoxanthine + alpha-D-Ribose 1-phosphate (R01863, EC 2.4.2.1). Catalysed by purine-nucleoside phosphorylase: BB497_07675; purine-nucleoside/S-methyl-5'-thioadenosine phosphorylase / adenosine deaminase: BB497_02075.
(6) Hypoxanthine <=> Xanthine. Hypoxanthine + NAD+ + H2O <=> Xanthine + NADH + H+ (R01768, EC 1.17.1.4). Catalysed by xanthine dehydrogenase small subunit: BB497_01805; xanthine dehydrogenase large subunit: BB497_01810.
(7) Xanthine <=> Urate. Xanthine + NAD+ + H2O <=> Urate + NADH + H+ (R02103, EC 1.17.1.4). Catalysed by xanthine dehydrogenase small subunit: BB497_01805; xanthine dehydrogenase large subunit: BB497_01810.

[Reaction sequence 27]
(1) IMP <=> Xanthosine 5'-phosphate. IMP + NAD+ + H2O <=> Xanthosine 5'-phosphate + NADH + H+ (R01130, EC 1.1.1.205). Catalysed by IMP dehydrogenase: BB497_07215.
(2) Xanthosine 5'-phosphate <=> GMP. ATP + Xanthosine 5'-phosphate + Ammonia <=> AMP + Diphosphate + GMP (R01230, EC 6.3.5.2). Catalysed by GMP synthase (glutamine-hydrolysing): BB497_07220, BB497_07625. Alternatively: ATP + Xanthosine 5'-phosphate + L-Glutamine + H2O <=> AMP + Diphosphate + GMP + L-Glutamate (R01231, EC 6.3.5.2). Catalysed by GMP synthase (glutamine-hydrolysing): BB497_07220, BB497_07625.
(3) GMP <=> GDP. ATP + GMP <=> ADP + GDP (R00332, EC 2.7.4.8). Catalysed by guanylate kinase: BB497_04200.
(4) GDP <=> GTP. ATP + GDP <=> ADP + GTP (R00330, EC 2.7.4.6). Catalysed by nucleoside-diphosphate kinase: BB497_00620.

[Reaction sequence 28]
(1) UMP <=> UDP. ATP + UMP <=> ADP + UDP (R00158, EC 2.7.4.22). Catalysed by uridylate kinase: BB497_01120.
(2) UDP <=> UTP. ATP + UDP <=> ADP + UTP (R00156, EC 2.7.4.6). Catalysed by nucleoside-diphosphate kinase: BB497_00620.
(3) UTP <=> CTP. ATP + UTP + Ammonia <=> ADP + Orthophosphate + CTP (R00571, EC 6.3.4.2). Catalysed by CTP synthase: BB497_00315. Alternatively: ATP + UTP + L-Glutamine + H2O <=> ADP + Orthophosphate + CTP + L-Glutamate (R00573, EC 6.3.4.2). Catalysed by CTP synthase: BB497_00315.
(4) CTP <=> CDP. ATP + CDP <=> ADP + CTP (R00570, EC 2.7.4.6). Catalysed by nucleoside-diphosphate kinase: BB497_00620.

[Reaction sequence 29]
(1) L-Aspartate <=> 4-Phospho-L-aspartate. Reaction R00480 (BB497_00270), as in step 1 of reaction sequence 8.
(2) 4-Phospho-L-aspartate <=> L-Aspartate 4-semialdehyde. Reaction R02291 (BB497_13675), as in step 2 of reaction sequence 8.
(3) L-Aspartate 4-semialdehyde <=> L-2,4-Diaminobutanoate. L-Glutamate + L-Aspartate 4-semialdehyde <=> 2-Oxoglutarate + L-2,4-Diaminobutanoate (R06977, EC 2.6.1.76). Catalysed by diaminobutyrate-2-oxoglutarate transaminase: BB497_12485; L-2,4-diaminobutyrate transaminase: BB497_00045.
(4) L-2,4-Diaminobutanoate <=> N(gamma)-Acetyldiaminobutyrate. L-2,4-Diaminobutanoate + Acetyl-CoA <=> N(gamma)-Acetyldiaminobutyrate + CoA (R06978, EC 2.3.1.178). Catalysed by L-2,4-diaminobutyric acid acetyltransferase: BB497_12480.
(5) N(gamma)-Acetyldiaminobutyrate <=> Ectoine. N(gamma)-Acetyldiaminobutyrate <=> H2O + Ectoine (R06979, EC 4.2.1.108). Catalysed by L-ectoine synthase: BB497_12490.

[Reaction sequence 30]
(1) Sedoheptulose 7-phosphate <=> D-glycero-beta-D-manno-Heptose 7-phosphate (R05645, EC 5.3.1.28). Catalysed by D-sedoheptulose 7-phosphate isomerase: BB497_10620.
(2) D-glycero-beta-D-manno-Heptose 7-phosphate <=> D-glycero-beta-D-manno-Heptose 1,7-bisphosphate. ATP + D-glycero-beta-D-manno-Heptose 7-phosphate <=> ADP + D-glycero-beta-D-manno-Heptose 1,7-bisphosphate (R05646, EC 2.7.1.167). Catalysed by D-beta-D-heptose 7-phosphate kinase / D-beta-D-heptose 1-phosphate adenosyltransferase: BB497_03770.
(3) D-glycero-beta-D-manno-Heptose 1,7-bisphosphate <=> D-glycero-beta-D-manno-Heptose 1-phosphate. D-glycero-beta-D-manno-Heptose 1,7-bisphosphate + H2O <=> D-glycero-beta-D-manno-Heptose 1-phosphate + Orthophosphate (R05647, EC 3.1.3.82). Catalysed by D-glycero-D-manno-heptose 1,7-bisphosphate phosphatase: BB497_03835.
(4) D-glycero-beta-D-manno-Heptose 1-phosphate <=> ADP-D-glycero-beta-D-manno-heptose. ATP + D-glycero-beta-D-manno-Heptose 1-phosphate <=> Diphosphate + ADP-D-glycero-beta-D-manno-heptose (R05644, EC 2.7.7.70). Catalysed by D-beta-D-heptose 7-phosphate kinase / D-beta-D-heptose 1-phosphate adenosyltransferase: BB497_03770.
(5) ADP-D-glycero-beta-D-manno-heptose <=> ADP-L-glycero-beta-D-manno-heptose (R05176, EC 5.1.3.20). Catalysed by ADP-L-glycero-D-manno-heptose 6-epimerase: BB497_03815.

[Reaction sequence 31]
(1) L-Aspartate <=> Iminoaspartate. L-Aspartate + Oxygen <=> Iminoaspartate + Hydrogen peroxide (R00481, EC 1.4.3.16). Catalysed by L-aspartate oxidase: BB497_14955.
(2) Iminoaspartate <=> Quinolinate. Quinolinate + 2 H2O + Orthophosphate <=> Iminoaspartate + Glycerone phosphate (R04292, EC 2.5.1.72). Catalysed by quinolinate synthase: BB497_06745.
(3) Quinolinate <=> Nicotinate D-ribonucleotide. Nicotinate D-ribonucleotide + Diphosphate + CO2 <=> Quinolinate + 5-Phospho-alpha-D-ribose 1-diphosphate (R03348, EC 2.4.2.19). Catalysed by nicotinate-nucleotide pyrophosphorylase (carboxylating): BB497_06795.
(4) Nicotinate D-ribonucleotide <=> Deamino-NAD+. ATP + Nicotinate D-ribonucleotide <=> Diphosphate + Deamino-NAD+ (R03005, EC 2.7.7.1, 2.7.7.18). Catalysed by nicotinate-nucleotide adenylyltransferase: BB497_13915; bifunctional NMN adenylyltransferase/nudix hydrolase: BB497_12345.
(5) Deamino-NAD+ <=> NAD+. ATP + Deamino-NAD+ + L-Glutamine + H2O <=> AMP + Diphosphate + NAD+ + L-Glutamate (R00257, EC 6.3.5.1). Catalysed by NAD+ synthase (glutamine-hydrolysing): BB497_02100.

[Reaction sequence 32]
(1) L-Valine <=> 3-Methyl-2-oxobutanoic acid. Reaction R01214 (BB497_00890), as in step 5 of reaction sequence 4.
(2) 3-Methyl-2-oxobutanoic acid <=> 2-Dehydropantoate. 5,10-Methylenetetrahydrofolate + 3-Methyl-2-oxobutanoic acid + H2O <=> Tetrahydrofolate + 2-Dehydropantoate (R01226, EC 2.1.2.11). Catalysed by 3-methyl-2-oxobutanoate hydroxymethyltransferase: BB497_06140.
(3) 2-Dehydropantoate <=> (R)-Pantoate. (R)-Pantoate + NADP+ <=> 2-Dehydropantoate + NADPH + H+ (R02472, EC 1.1.1.169). Catalysed by 2-dehydropantoate 2-reductase: BB497_11230.
(4) New starting compound: L-Aspartate <=> beta-Alanine. L-Aspartate <=> beta-Alanine + CO2 (R00489, EC 4.1.1.11, 4.1.1.15). Catalysed by aspartate 1-decarboxylase: BB497_06130; glutamate decarboxylase: BB497_10040.
(5) (R)-Pantoate + beta-Alanine <=> Pantothenate. ATP + (R)-Pantoate + beta-Alanine <=> AMP + Diphosphate + Pantothenate (R02473, EC 6.3.2.1). Catalysed by pantoate--beta-alanine ligase: BB497_06135.

[Reaction sequence 33]
(1) D-Fructose 6-phosphate + D-Glyceraldehyde 3-phosphate <=> D-Erythrose 4-phosphate + D-Xylulose 5-phosphate (R01067, EC 2.2.1.1). Catalysed by transketolase: BB497_03580.
(2) D-Erythrose 4-phosphate + D-Fructose 6-phosphate <=> Sedoheptulose 7-phosphate + D-Glyceraldehyde 3-phosphate. Sedoheptulose 7-phosphate + D-Glyceraldehyde 3-phosphate <=> D-Erythrose 4-phosphate + D-Fructose 6-phosphate (R08575, EC 2.2.1.2). Catalysed by transaldolase: BB497_14825.
(3) Sedoheptulose 7-phosphate + D-Glyceraldehyde 3-phosphate <=> D-Ribose 5-phosphate + D-Xylulose 5-phosphate (R01641, EC 2.2.1.1). Catalysed by transketolase: BB497_03580.
(4) D-Xylulose 5-phosphate <=> D-Ribulose 5-phosphate. D-Ribulose 5-phosphate <=> D-Xylulose 5-phosphate (R01529, EC 5.1.3.1). Catalysed by ribulose-phosphate 3-epimerase: BB497_09305.
(5) D-Ribulose 5-phosphate <=> D-Ribose 5-phosphate. D-Ribose 5-phosphate <=> D-Ribulose 5-phosphate (R01056, EC 5.3.1.6). Catalysed by ribose 5-phosphate isomerase A: BB497_03760.

[Reaction sequence 34]
(1) Pantothenate <=> D-4'-Phosphopantothenate. ATP + Pantothenate <=> ADP + D-4'-Phosphopantothenate (R03018, EC 2.7.1.33). Catalysed by type III pantothenate kinase: BB497_03010.
(2) D-4'-Phosphopantothenate <=> (R)-4'-Phosphopantothenoyl-L-cysteine. CTP + D-4'-Phosphopantothenate + L-Cysteine <=> CMP + Diphosphate + (R)-4'-Phosphopantothenoyl-L-cysteine (R04231, EC 6.3.2.5). Catalysed by phosphopantothenoylcysteine decarboxylase / phosphopantothenate---cysteine ligase: BB497_01215.
(3) (R)-4'-Phosphopantothenoyl-L-cysteine <=> Pantetheine 4'-phosphate. (R)-4'-Phosphopantothenoyl-L-cysteine <=> Pantetheine 4'-phosphate + CO2 (R03269, EC 4.1.1.36). Catalysed by phosphopantothenoylcysteine decarboxylase / phosphopantothenate---cysteine ligase: BB497_01215.
(4) Pantetheine 4'-phosphate <=> Dephospho-CoA. ATP + Pantetheine 4'-phosphate <=> Diphosphate + Dephospho-CoA (R03035, EC 2.7.7.3). Catalysed by pantetheine-phosphate adenylyltransferase: BB497_06505.
(5) Dephospho-CoA <=> CoA. ATP + Dephospho-CoA <=> ADP + CoA (R00130, EC 2.7.1.24). Catalysed by dephospho-CoA kinase: BB497_12090.

[Reaction sequence 35]
(1) Pimeloyl-[acyl-carrier protein] <=> 8-Amino-7-oxononanoate. Pimeloyl-[acyl-carrier protein] + L-Alanine <=> 8-Amino-7-oxononanoate + Acyl-carrier protein + CO2 (R10124, EC 2.3.1.47). Catalysed by 8-amino-7-oxononanoate synthase: BB497_00755, BB497_09765.
(2) New starting compound: Pimeloyl-CoA <=> 8-Amino-7-oxononanoate. Pimeloyl-CoA + L-Alanine <=> 8-Amino-7-oxononanoate + CoA + CO2 (R03210, EC 2.3.1.47). Catalysed by 8-amino-7-oxononanoate synthase: BB497_00755, BB497_09765.
(3) 8-Amino-7-oxononanoate <=> 7,8-Diaminononanoate. S-Adenosyl-L-methionine + 8-Amino-7-oxononanoate <=> S-Adenosyl-4-methylthio-2-oxobutanoate + 7,8-Diaminononanoate (R03231, EC 2.6.1.62). Catalysed by adenosylmethionine---8-amino-7-oxononanoate aminotransferase: BB497_00775.
(4) 7,8-Diaminononanoate <=> Dethiobiotin. ATP + 7,8-Diaminononanoate + CO2 <=> ADP + Orthophosphate + Dethiobiotin (R03182, EC 6.3.3.3). Catalysed by dethiobiotin synthetase: BB497_00770.
(5) Dethiobiotin <=> Biotin. Dethiobiotin + Sulfur donor + 2 S-Adenosyl-L-methionine + 2 e- + 2 H+ <=> Biotin + 2 L-Methionine + 2 5'-Deoxyadenosine (R01078, EC 2.8.1.6). Catalysed by biotin synthase: BB497_00750.

[Reaction sequence 36]
(1) GTP <=> (8S)-3',8-Cyclo-7,8-dihydroguanosine 5'-triphosphate. GTP + S-Adenosyl-L-methionine + Reduced acceptor <=> (8S)-3',8-Cyclo-7,8-dihydroguanosine 5'-triphosphate + 5'-Deoxyadenosine + L-Methionine + Acceptor (R09394, EC 4.1.99.22). Catalysed by GTP 3',8-cyclase: BB497_05910.
(2) (8S)-3',8-Cyclo-7,8-dihydroguanosine 5'-triphosphate <=> Precursor Z. (8S)-3',8-Cyclo-7,8-dihydroguanosine 5'-triphosphate + H2O <=> Precursor Z + Diphosphate (R11372, EC 4.6.1.17). Catalysed by cyclic pyranopterin monophosphate synthase: BB497_13460.
(3) Precursor Z <=> Molybdopterin. Precursor Z + 2 Thiocarboxy-[sulfur-carrier protein] <=> Molybdopterin + 2 Sulfur-carrier protein (R09395, EC 2.8.1.12). Catalysed by molybdopterin synthase catalytic subunit: BB497_13455.
(4) Molybdopterin <=> Adenylated molybdopterin. ATP + Molybdopterin <=> Diphosphate + Adenylated molybdopterin (R09726, EC 2.7.7.75). Catalysed by molybdopterin adenylyltransferase: BB497_05975.
(5) Adenylated molybdopterin <=> Molybdoenzyme molybdenum cofactor. Adenylated molybdopterin + Molybdate <=> Molybdoenzyme molybdenum cofactor + AMP + H2O (R09735, EC 2.10.1.1). Catalysed by molybdopterin molybdotransferase: BB497_05915, BB497_05980.

[Reaction sequence 37]
(1) L-Glutamate <=> 4-Aminobutanoate. L-Glutamate <=> 4-Aminobutanoate + CO2 (R00261, EC 4.1.1.15). Catalysed by glutamate decarboxylase: BB497_10040.
(2) 4-Aminobutanoate <=> Succinate semialdehyde. 4-Aminobutanoate + 2-Oxoglutarate <=> Succinate semialdehyde + L-Glutamate (R01648, EC 2.6.1.19). Catalysed by 4-aminobutyrate aminotransferase / (S)-3-amino-2-methylpropionate transaminase / 5-aminovalerate transaminase: BB497_00415, BB497_05750.
(3) Succinate semialdehyde <=> Succinate. Succinate semialdehyde + NAD+ + H2O <=> Succinate + NADH + H+ (R00713, EC 1.2.1.16). Catalysed by succinate-semialdehyde dehydrogenase / glutarate-semialdehyde dehydrogenase: gabD (BB497_05745), BB497_07905, gabD (BB497_11840). Alternatively: Succinate semialdehyde + NADP+ + H2O <=> Succinate + NADPH + H+ (R00714, EC 1.2.1.16, 1.2.1.79). Catalysed by succinate-semialdehyde dehydrogenase / glutarate-semialdehyde dehydrogenase: gabD, BB497_07905.

[Reaction sequence 38]
(1) IMP <=> N6-(1,2-Dicarboxyethyl)-AMP. GTP + IMP + L-Aspartate <=> GDP + Orthophosphate + N6-(1,2-Dicarboxyethyl)-AMP (R01135, EC 6.3.4.4). Catalysed by adenylosuccinate synthase: BB497_10340.
(2) N6-(1,2-Dicarboxyethyl)-AMP <=> AMP. N6-(1,2-Dicarboxyethyl)-AMP <=> Fumarate + AMP (R01083, EC 4.3.2.2). Catalysed by adenylosuccinate lyase: BB497_08650.
(3) AMP <=> ADP. ATP + AMP <=> 2 ADP (R00127, EC 2.7.4.3). Catalysed by adenylate kinase: BB497_06815.
(4) ADP <=> ATP. ATP + NDP <=> ADP + Nucleoside triphosphate (R00331, EC 2.7.4.6). Catalysed by nucleoside-diphosphate kinase: BB497_00620.

[Reaction sequence 39]
(1) L-Arginine <=> Agmatine. L-Arginine <=> Agmatine + CO2 (R00566, EC 4.1.1.19). Catalysed by arginine decarboxylase: BB497_06375.
(2) Agmatine <=> Putrescine. Agmatine + H2O <=> Putrescine + Urea (R01157, EC 3.5.3.11). Catalysed by agmatinase: BB497_05580.
(3) New starting compound: S-Adenosyl-L-methionine <=> S-Adenosylmethioninamine. S-Adenosyl-L-methionine + H+ <=> S-Adenosylmethioninamine + CO2 (R00178, EC 4.1.1.50). Catalysed by S-adenosylmethionine decarboxylase: BB497_16285.
(4) S-Adenosylmethioninamine + Putrescine <=> Spermidine. S-Adenosylmethioninamine + Putrescine <=> 5'-Methylthioadenosine + Spermidine (R01920, EC 2.5.1.16). Catalysed by spermidine synthase: BB497_04730.

[Reaction sequence 40]
(1) D-Ribulose 5-phosphate <=> D-Arabinose 5-phosphate. D-Arabinose 5-phosphate <=> D-Ribulose 5-phosphate (R01530, EC 5.3.1.13). Catalysed by arabinose-5-phosphate isomerase: BB497_09640, BB497_10510.
(2) D-Arabinose 5-phosphate <=> 3-Deoxy-D-manno-octulosonate 8-phosphate. 3-Deoxy-D-manno-octulosonate 8-phosphate + Orthophosphate <=> Phosphoenolpyruvate + D-Arabinose 5-phosphate + H2O (R03254, EC 2.5.1.55). Catalysed by 2-dehydro-3-deoxyphosphooctonate aldolase (KDO 8-P synthase): BB497_00310, BB497_09630.
(3) 3-Deoxy-D-manno-octulosonate 8-phosphate <=> 3-Deoxy-D-manno-octulosonate. 3-Deoxy-D-manno-octulosonate 8-phosphate + H2O <=> 3-Deoxy-D-manno-octulosonate + Orthophosphate (R03350, EC 3.1.3.45). Catalysed by 3-deoxy-D-manno-octulosonate 8-phosphate phosphatase (KDO 8-P phosphatase): BB497_09635, BB497_10505.
(4) 3-Deoxy-D-manno-octulosonate <=> CMP-3-deoxy-D-manno-octulosonate. CTP + 3-Deoxy-D-manno-octulosonate <=> Diphosphate + CMP-3-deoxy-D-manno-octulosonate (R03351, EC 2.7.7.38). Catalysed by 3-deoxy-manno-octulosonate cytidylyltransferase (CMP-KDO synthetase): BB497_09610, BB497_10795.

[Reaction sequence 41 (genes listed for only part of it)]
(1) L-Histidine <=> Urocanate. L-Histidine <=> Urocanate + Ammonia (R01168, EC 4.3.1.3). Catalysed by histidine ammonia-lyase: BB497_10085.
(2) Urocanate <=> 4-Imidazolone-5-propanoate. 4-Imidazolone-5-propanoate <=> Urocanate + H2O (R02914, EC 4.2.1.49). Catalysed by urocanate hydratase: BB497_10090.
(3) 4-Imidazolone-5-propanoate <=> N-Formimino-L-glutamate. 4-Imidazolone-5-propanoate + H2O <=> N-Formimino-L-glutamate (R02288, EC 3.5.2.7). Catalysed by imidazolonepropionase: BB497_10100.
(4) N-Formimino-L-glutamate <=> N-Formyl-L-glutamate. Reaction R02286. No gene is listed for this step.
(5) N-Formyl-L-glutamate <=> L-Glutamate. Reaction R00525. No gene is listed for this step.
Alternative to steps 4-5: N-Formimino-L-glutamate <=> L-Glutamate. N-Formimino-L-glutamate + H2O <=> L-Glutamate + Formamide (R02285, EC 3.5.3.8). Catalysed by formiminoglutamase: BB497_10095.

[Reaction sequence 42]
(1) beta-D-Glucose 6-phosphate <=> D-Glucono-1,5-lactone 6-phosphate. beta-D-Glucose 6-phosphate + NADP+ <=> D-Glucono-1,5-lactone 6-phosphate + NADPH + H+ (R02736, EC 1.1.1.363, 1.1.1.49). Catalysed by glucose-6-phosphate 1-dehydrogenase: BB497_14270.
(2) D-Glucono-1,5-lactone 6-phosphate <=> 6-Phospho-D-gluconate. D-Glucono-1,5-lactone 6-phosphate + H2O <=> 6-Phospho-D-gluconate (R02035, EC 3.1.1.31). Catalysed by 6-phosphogluconolactonase: BB497_14265.
(3) 6-Phospho-D-gluconate <=> 2-Dehydro-3-deoxy-6-phospho-D-gluconate. 6-Phospho-D-gluconate <=> 2-Dehydro-3-deoxy-6-phospho-D-gluconate + H2O (R02036, EC 4.2.1.12). Catalysed by phosphogluconate dehydratase: BB497_14240.
(4) 2-Dehydro-3-deoxy-6-phospho-D-gluconate <=> D-Glyceraldehyde 3-phosphate + Pyruvate (R05605, EC 4.1.2.14). Catalysed by 2-dehydro-3-deoxyphosphogluconate aldolase / (4S)-4-hydroxy-2-oxoglutarate aldolase: BB497_14260.

[Reaction sequence 43]
(1) Glycine + Lipoylprotein <=> [Protein]-S8-aminomethyldihydrolipoyllysine + CO2 (R03425, EC 1.4.4.2). Catalysed by glycine cleavage system P protein (glycine dehydrogenase): BB497_12160.
(2) [Protein]-S8-aminomethyldihydrolipoyllysine + Tetrahydrofolate <=> Dihydrolipoylprotein + 5,10-Methylenetetrahydrofolate + Ammonia (R04125, EC 2.1.2.10). Catalysed by glycine cleavage system T protein (aminomethyltransferase): gcvT (BB497_12175).
(3) Dihydrolipoylprotein <=> Lipoylprotein. Dihydrolipoylprotein + NAD+ <=> Lipoylprotein + NADH + H+ (R03815, EC 1.8.1.4). Catalysed by dihydrolipoyl dehydrogenase: BB497_05110, BB497_08485.
(4) From the substrate of step 2: Glycine + Tetrahydrofolate <=> Ammonia + 5,10-Methylenetetrahydrofolate. Glycine + Tetrahydrofolate + NAD+ <=> 5,10-Methylenetetrahydrofolate + Ammonia + CO2 + NADH + H+ (R01221, EC 1.4.1.27). Catalysed by glycine cleavage system P protein (glycine dehydrogenase): BB497_12160; dihydrolipoyl dehydrogenase: BB497_05110, BB497_08485; glycine cleavage system T protein (aminomethyltransferase): gcvT; glycine cleavage system H protein: BB497_12165.

[Reaction sequence 44]
(1) 3-Methyl-2-oxobutanoic acid + Acetyl-CoA <=> alpha-Isopropylmalate. alpha-Isopropylmalate + CoA <=> Acetyl-CoA + 3-Methyl-2-oxobutanoic acid + H2O (R01213, EC 2.3.3.13). Catalysed by 2-isopropylmalate synthase: BB497_10240, BB497_16380.
(2) alpha-Isopropylmalate => (2R,3S)-3-Isopropylmalate. alpha-Isopropylmalate <=> 2-Isopropylmaleate + H2O (R03968, EC 4.2.1.33). Catalysed by 3-isopropylmalate/(R)-2-methylmalate dehydratase large subunit: BB497_13690; 3-isopropylmalate/(R)-2-methylmalate dehydratase small subunit: BB497_13685. Then: (2R,3S)-3-Isopropylmalate <=> 2-Isopropylmaleate + H2O (R04001, EC 4.2.1.33). Catalysed by 3-isopropylmalate/(R)-2-methylmalate dehydratase large subunit: BB497_13690; 3-isopropylmalate/(R)-2-methylmalate dehydratase small subunit: BB497_13685.
(3) (2R,3S)-3-Isopropylmalate <=> 4-Methyl-2-oxopentanoate. (2R,3S)-3-Isopropylmalate + NAD+ <=> (2S)-2-Isopropyl-3-oxosuccinate + NADH + H+ (R04426, EC 1.1.1.85). Catalysed by 3-isopropylmalate dehydrogenase: BB497_13680. Then: 4-Methyl-2-oxopentanoate + CO2 <=> (2S)-2-Isopropyl-3-oxosuccinate (R01652). Non-enzymatic.

The pathway described above: Metabolic pathways - Halomonas sp. GFAJ-1
KEGG pathway hag01100
